Pathway: RNA degradation - Escherichia coli O7:K1 IAI39 (ExPEC)
KEGG pathway ect03018
Organism: Escherichia coli O7:K1 IAI39 (ExPEC) (Prokaryotes > Bacteria > Enterobacteria > Escherichia)
The steps and any description are KEGG's general ones. This genome's genes are matched to them by orthology.
Class: Genetic Information Processing > Folding, sorting and degradation

The correct processing, quality control and turnover of cellular RNA molecules are critical to many aspects in the expression of genetic information. In eukaryotes, two major pathways of mRNA decay exist and both pathways are initiated by poly(A) shortening of the mRNA. In the 5' to 3' pathway, this is followed by decapping which then permits the 5' to 3' exonucleolytic degradation of transcripts. In the 3' to 5' pathway, the exosome, a large multisubunit complex, plays a key role. The exosome exists in archaeal cells, too. In bacteria, endoribonuclease E, a key enzyme involved in RNA decay and processing, organizes a protein complex called degradosome. RNase E or R interacts with the phosphate-dependent exoribonuclease polynucleotide phosphorylase, DEAD-box helicases, and additional factors in the RNA-degrading complex.

## Genes
- nudH (ECIAI39_3249): nucleotide hydrolase [K08311; EC 3.6.1.-]
- rne (ECIAI39_2076): fused ribonucleaseE: endoribonuclease; RNA-binding protein; RNA degradosome binding protein [K08300; EC 3.1.26.12]
- rhlB (ECIAI39_3007): ATP-dependent RNA helicase [K03732; EC 5.6.2.7]
- eno (ECIAI39_3198): enolase [K01689; EC 4.2.1.11]
- pnp (ECIAI39_3661): polynucleotide phosphorylase/polyadenylase [K00962; EC 2.7.7.8]
- rhlE (ECIAI39_0773): RNA helicase [K11927; EC 5.6.2.7]
- rnr (ECIAI39_4644): exoribonuclease R, RNase R [K12573; EC 3.1.13.1]
- deaD (ECIAI39_3659): ATP-dependent RNA helicase [K05592; EC 5.6.2.7]
- recQ (ECIAI39_3187): ATP-dependent DNA helicase [K03654; EC 5.6.2.4]
- conserved hypothetical protein (ECIAI39_3917): putative superfamily II DNA helicase [K03654; EC 5.6.2.4]
- rho (ECIAI39_3005): transcription termination factor [K03628]
- pfkA (ECIAI39_3080): 6-phosphofructokinase I [K00850; EC 2.7.1.11]
- dnaK (ECIAI39_0013): chaperone Hsp70, co-chaperone with DnaJ [K04043]
- groL (ECIAI39_4608): Cpn60 chaperonin GroEL, large subunit of GroESL [K04077; EC 5.6.1.7]
- hfq (ECIAI39_4637): HF-I, host factor for RNA phage Q beta replication [K03666]
- ppk (ECIAI39_2642): polyphosphate kinase, component of RNA degradosome [K00937; EC 2.7.4.1]
- pcnB (ECIAI39_0147): poly(A) polymerase I [K00970; EC 2.7.7.19]
